Glycolysis / Gluconeogenesis in Cutibacterium acnes KPA171202
Subsystem of 267747.3 (emmamglass/PATHGENN), a genome-scale metabolic model of Cutibacterium acnes KPA171202. It holds 29 reactions and 59 genes.
The model file names no subsystems; reactions are grouped by the subsystem or pathway that their identifiers have in BiGG, VMH, KEGG or MetaCyc, so a group may be only a fragment of its pathway.
Gene identifiers with a prefix, such as bul:BW21_1944, appear to be sequence matches in KEGG and can belong to other species.

reaction | equation | compartment | EC | gene rule | PMID
rxn38034_c: ALCOHOL-DEHYDROG-RXN | Ethanol + NAD ⇌ NADH + H+ + Acetaldehyde | cytosol | 1.1.1.1, 1.1.1.71 | bul:BW21_1944 or pac:PPA0539 or reh:H16_B1699 or msg:MSMEI_6651 or wei:EQG49_11970 or lbi:LEPBI_I3293 | -
rxn31362_c: Aldehyde Dehydrogenase, Putative (Aldh) | H2O + NAD + Acetaldehyde ⇌ NADH + Acetate + 2 H+ | cytosol | 1.2.1.3, 1.2.1.5 | sld:T261_0279 | -
rxn30338_c: Acetyl-Coa Synthetase | ATP + CoA + Acetate → PPi + AMP + Acetyl-CoA + H+ | cytosol | 6.2.1.1 | paw:PAZ_c09470 or ahw:NCTC11636_00887 | -
rxn35453_c: pyruvate synthase | CoA + Pyruvate + 2 Oxidizedferredoxin ⇌ CO2 + Acetyl-CoA + H+ + 2 Reducedferredoxin | cytosol | 1.2.7.-, 1.2.7.1 | pac:PPA1904 or pac:PPA1905 or pac:PPA0162 | -
rxn38077_c: DIHYDLIPACETRANS-RXN | Acetyl-CoA + Dihydrolipoamide ⇌ CoA + S-Acetyldihydrolipoamide | cytosol | 2.3.1.12 | pac:PPA2092 | -
rxn34254_c: 2-(alpha-Hydroxyethyl)thiamine diphosphate:lipoamide | Lipoamide + 2-Hydroxyethyl-ThPP ⇌ TPP + S-Acetyldihydrolipoamide | cytosol | 1.2.4.1 | pac:PPA2094 or pac:PPA0989 or pac:PPA2093 | -
rxn31361_c: pyruvate dehydrogenase E1 component alpha subunit | Pyruvate + TPP + H+ → 2-Hydroxyethyl-ThPP + CO2 | cytosol | 1.2.4.1, 2.2.1.6, 4.1.1.1 | pac:PPA2094 or pac:PPA0989 or prl:BCB70_03490 or pcn:TIB1ST10_07070 or pac:PPA2093 | -
rxn33867_c: Phosphoglucomutase | Glucose-1-phosphate ⇌ D-glucose-6-phosphate | cytosol | 5.4.2.2, 5.4.2.5 | salx:SALLE_v1c03860 or pac:PPA1105 or glo:Glov_1605 | -
rxn34220_c: Glucose-6-Phosphate Isomerase | D-glucose-6-phosphate ⇌ beta-D-Glucose 6-phosphate | cytosol | 5.1.3.15, 5.3.1.9 | ace:Acel_0467 or pcn:TIB1ST10_10430 or pac:PPA2131 | -
rxn33486_c: Glucose-6-Phosphate Isomerase | beta-D-Glucose 6-phosphate ⇌ D-fructose-6-phosphate | cytosol | 5.3.1.9 | ace:Acel_0467 or pac:PPA2131 | -
rxn33404_c: Glucokinase | ATP + beta-D-Glucose ⇌ ADP + H+ + beta-D-Glucose 6-phosphate | cytosol | 2.7.1.1, 2.7.1.2 | lim:L103DPR2_00083 or pac:PPA2359 or art:Arth_0580 or saca:FFV09_06115 or pac:PPA0722 or thep:DYI95_002285 | -
rxn03482_c: Salicin 6-phosphate glucohydrolase | Salicin-6P + H2O ⇌ Saligenin + beta-D-Glucose 6-phosphate | cytosol | 3.2.1.86 | pac:PPA1146 or pac:PPA0061 | -
rxn03481_c: Arbutin 6-phosphate glucohydrolase | Arbutin-6P + H2O ⇌ Quinol + beta-D-Glucose 6-phosphate | cytosol | 3.2.1.86 | pac:PPA1146 or pac:PPA0061 | -
rxn31329_c: Enzyme N6-(Dihydrolipoyl)Lysine:Nad+ Oxidoreductase; Dihydrolipoyl Dehydrogenase | Dihydrolipoamide-E + NAD ⇌ Enzyme N6-(lipoyl)lysine + NADH + H+ | cytosol | 1.8.1.4 | dru:Desru_3401 or pac:PPA1227 or mac:MA_1652 | -
rxn38359_c: ATP:alpha-D-glucose 6-phosphotransferase | ATP + ALPHA-D-GLUCOSE ⇌ ADP + H+ + 6-O-phosphonato-alpha-D-glucopyranose | cytosol | 2.7.1.1, 2.7.1.2 | lim:L103DPR2_00083 or pac:PPA2359 or art:Arth_0580 or saca:FFV09_06115 or pac:PPA0722 or thep:DYI95_002285 | -
rxn38399_c: RXN-6182 | 6-O-phosphonato-alpha-D-glucopyranose ⇌ 6-O-phosphonato-beta-D-fructofuranose | cytosol | 5.3.1.9 | ace:Acel_0467 or pac:PPA2131 | -
rxn38004_c: 6-phosphofructokinase | ATP + 6-O-phosphonato-beta-D-fructofuranose ⇌ ADP + H+ + 1,6-di-O-phosphonato-beta-D-fructofuranose | cytosol | 2.7.1.11 | pak:HMPREF0675_5342 or pac:PPA0090 or pac:PPA0143 | -
rxn38097_c: 1,6-Diphosphofructose aldolase | 1,6-di-O-phosphonato-beta-D-fructofuranose ⇌ Glycerone-phosphate + Glyceraldehyde3-phosphate | cytosol | 4.1.2.13 | pak:HMPREF0675_5089 or pac:PPA2011 | -
rxn33035_c: Triosephosphate Isomerase | Glyceraldehyde3-phosphate ⇌ Glycerone-phosphate | cytosol | 5.3.1.1 | pac:PPA0818 or salr:FQU85_08820 | -
rxn38113_c: 3-phosphoglyceraldehyde dehydrogenase | NAD + Phosphate + Glyceraldehyde3-phosphate ⇌ NADH + H+ + 1,3-Bisphospho-D-glycerate | cytosol | 1.2.1.12, 1.2.1.59 | pac:PPA0816 | -
rxn38257_c: 3-PGK | ATP + 3-Phosphoglycerate ⇌ 1,3-Bisphospho-D-glycerate + ADP | cytosol | 2.7.2.3 | pac:PPA0817 | -
rxn15363_c: Protein-N(pai)-phosphohistidine:sugar N(pai)-phosphotransferase | Protein N-pros-phosphohistidine + ALPHA-D-GLUCOSE ⇌ Protein histidine + 6-O-phosphonato-alpha-D-glucopyranose | cytosol | 2.7.1.69 | pac:PPA0679 or pac:PPA0293 or pac:PPA0294 | -
rxn06678_c: Protein-N(pai)-phosphohistidine:sugar N(pai)-phosphotransferase | Salicin + Protein N-pros-phosphohistidine ⇌ Salicin-6P + Protein histidine | cytosol | 2.7.1.69 | pac:PPA0679 or pac:PPA0293 | -
rxn06860_c: Protein-N(pai)-phosphohistidine:sugar N(pai)-phosphotransferase | Ursin + Protein N-pros-phosphohistidine ⇌ Arbutin-6P + Protein histidine | cytosol | 2.7.1.69 | pac:PPA0679 or pac:PPA0293 | -
rxn35234_c: 2-Phospho-D-glycerate 2,3-phosphomutase | 3-Phosphoglycerate ⇌ 2-Phospho-D-glycerate | cytosol | 5.4.2.1, 5.4.2.11, 5.4.2.12 | eic:NT01EI_0625 or pac:PPA0364 or pac:PPA0809 or noz:DMB37_07705 or paw:PAZ_c04290 | -
rxn37953_c: 14-3-2-protein | 2-Phospho-D-glycerate ⇌ H2O + Phosphoenolpyruvate | cytosol | 4.2.1.11 | arx:ARZXY2_4352 or pac:PPA0545 | -
rxn35242_c: ATP:pyruvate 2-O-phosphotransferase | ADP + Phosphoenolpyruvate + H+ ⇌ ATP + Pyruvate | cytosol | 2.7.1.40 | pac:PPA0769 | -
rxn34240_c: (S)-Lactate:NAD+ oxidoreductase | L-Lactate + NAD ⇌ NADH + Pyruvate + H+ | cytosol | 1.1.1.27 | pac:PPA0887 or pac:PPA1952 or pac:PPA0012 | -
rxn34185_c: Aldose 1-epimerase | D-Glucose ⇌ beta-D-Glucose | cytosol | 5.1.3.3 | pac:PPA1015 | -